Path2Models BMID000000141981: Butanoate metabolism
Organism: Bifidobacterium adolescentis (strain ATCC 15703 / DSM 20083 / NCTC 11814 / E194a)
7 reactions and 10 genes.
The model assigns no subsystems; reactions are grouped by the KEGG pathway of their KEGG reaction, so a group may be only a fragment of its pathway. Arrows are two-way because the pipeline did not curate directions.

- H(+) + NADH(2-) + butanoyl-CoA <=> butanal + CoA + NAD(+) in the intracellular. butanal:NAD+ oxidoreductase (CoA-acylating) (EC 1.2.1.10, 1.2.1.57), encoded by adhE [BAD_0319].
- H(+) + butanal + NADPH <=> butan-1-ol + NADP(+) in the intracellular. R03545 (EC 1.1.1.-), no gene assigned.
- H(+) + butanoyl-CoA + NADPH <=> butanal + CoA + NADP(+) in the intracellular. butanal:NADP+ oxidoreductase (CoA-acylating) (EC 1.2.1.10, 1.2.1.57), no gene assigned.
- succinate(2-) + Ubiquinone <=> Ubiquinol + fumarate(2-) in the intracellular. Succinate:ubiquinone oxidoreductase (EC 1.3.5.1), encoded by BAD_RS03155 [BAD_0592] or BAD_RS03160 [BAD_0593].
- H(+) + 2 pyruvate <=> CO(2) + 2-acetyllactate in the intracellular. pyruvate:pyruvate acetaldehydetransferase (decarboxylating) (EC 2.2.1.6, 4.1.3.18), encoded by ilvN [BAD_0220] or BAD_RS01165 [BAD_0221] or MetaCyc_GHPT_228_MONOMER or MetaCyc_GHPT_229_MONOMER.
- H(+) + CO(2) + reduced ferredoxin + acetyl-CoA(4-) <=> CoA + oxidized ferredoxin + pyruvate in the intracellular. pyruvate:ferredoxin 2-oxidoreductase (CoA-acetylating) (EC 1.2.7.-, 1.2.7.1), encoded by BAD_RS05050 [BAD_0945] or pflB [BAD_0992].
- CoA + pyruvate <=> acetyl-CoA(4-) + formate in the intracellular. Acetyl-CoA:formate C-acetyltransferase (EC 1.97.1.4, 2.3.1.54), encoded by pflB [BAD_0992] or BAD_RS05050 [BAD_0945] or MetaCyc_GHPT_1039_MONOMER.

Genes: ilvN, BAD_RS01165, MetaCyc_GHPT_228_MONOMER, MetaCyc_GHPT_229_MONOMER, pflB, BAD_RS05050, MetaCyc_GHPT_1039_MONOMER, adhE, BAD_RS03155, BAD_RS03160